One subsystem of CHCC10675 (Chrats-Melkonian/mi_cheese), a genome-scale metabolic model of an organism or community that the file does not name: 16 reactions and 8 genes.
The model file names no subsystems; reactions are grouped by the subsystem or pathway that their identifiers have in BiGG, VMH, KEGG or MetaCyc, so a group may be only a fragment of its pathway.

reaction | equation | compartment | EC | gene rule | PMID
Tetrapeptide (LalaDgluMdapDala) transport via ABC system (periplasm) | ATP [cytosol] + H2O [cytosol] + L-alanine-D-glutamate-meso-2,6-diaminoheptanedioate-D-alanine [periplasm] => L-alanine-D-glutamate-meso-2,6-diaminoheptanedioate-D-alanine [cytosol] + ADP [cytosol] + H+ [cytosol] + Phosphate [cytosol] | several | - | (CHCC10675_ID_16_21 and CHCC10675_ID_17_5) or (CHCC10675_ID_16_21 and CHCC10675_ID_16_22 and CHCC10675_ID_61_15) or (CHCC10675_ID_16_21 and CHCC10675_ID_17_5 and CHCC10675_ID_61_15) | -
Tetrapeptide L,D-carboxypeptidase | L-alanine-D-glutamate-meso-2,6-diaminoheptanedioate-D-alanine + H2O => L-alanine-D-glutamate-meso-2,6-diaminoheptanedioate + D-Alanine | cytosol | - | CHCC10675_ID_58_15 | -
UDP-N-acetylmuramate:L-alanyl-gamma-D-glutamyl-meso-diaminopimelate ligase | L-alanine-D-glutamate-meso-2,6-diaminoheptanedioate + ATP + UDP-N-acetylmuramate => ADP + H+ + Phosphate + UDP-N-acetylmuramoyl-L-alanyl-D-gamma-glutamyl-meso-2,6-diaminopimelate | cytosol | - | - | -
D alanine D alanine dipeptidase | D-Alanyl-D-alanine + H2O => 2 D-Alanine | periplasm | 3.4.13.22 | - | -
Murein L,D-endopeptidase (murein5px3p) (periplasm) | H2O + Two disacharide linked murein units, pentapeptide corsslinked tripeptide (A2pm->A2pm) (middle of chain) => Two linked disacharide pentapeptide and tripeptide murein units (uncrosslinked, middle of chain) | periplasm | - | CHCC10675_ID_22_53 or CHCC10675_ID_7_101 | -
Murein lytic transglycosylase (murein4p3p) (periplasm) | Two linked disacharide tetrapeptide and tripeptide murein units (uncrosslinked, middle of chain) => N-Acetyl-D-glucosamine(anhydrous)N-Acetylmuramyl-tripeptide + N-Acetyl-D-glucosamine(anhydrous)N-Acetylmuramyl-tetrapeptide | periplasm | - | - | -
N-Acetyl-D-glucosamine(anhydrous)N-Acetylmuramyl-tripeptide amidase (periplasm) | N-Acetyl-D-glucosamine(anhydrous)N-Acetylmuramyl-tripeptide + H2O => L-alanine-D-glutamate-meso-2,6-diaminoheptanedioate + N-Acetyl-D-glucosamine(anhydrous)N-Acetylmuramic acid | periplasm | - | - | -
Tripeptide (LalaDgluMdap) transport via ABC system (periplasm) | ATP [cytosol] + H2O [cytosol] + L-alanine-D-glutamate-meso-2,6-diaminoheptanedioate [periplasm] => L-alanine-D-glutamate-meso-2,6-diaminoheptanedioate [cytosol] + ADP [cytosol] + H+ [cytosol] + Phosphate [cytosol] | several | - | (CHCC10675_ID_16_21 and CHCC10675_ID_16_22) or (CHCC10675_ID_16_21 and CHCC10675_ID_17_5) or (CHCC10675_ID_16_21 and CHCC10675_ID_16_22 and CHCC10675_ID_61_15) | -
GlcNAc-anhMurNAc transport in via proton symport (periplasm) | N-Acetyl-D-glucosamine(anhydrous)N-Acetylmuramic acid [periplasm] + H+ [periplasm] => N-Acetyl-D-glucosamine(anhydrous)N-Acetylmuramic acid [cytosol] + H+ [cytosol] | several | - | - | -
N-Acetyl-D-glucosamine(anhydrous)N-Acetylmuramyl beta -1,4-N-acetylglucosaminidase | N-Acetyl-D-glucosamine(anhydrous)N-Acetylmuramic acid + H2O => N-Acetyl-D-glucosamine + 1,6-anhydrous-N-Acetylmuramate | cytosol | - | CHCC10675_ID_10_82 | -
N-acetylglucosamine kinase | N-Acetyl-D-glucosamine + ATP => N-Acetyl-D-glucosamine 6-phosphate + ADP + H+ | cytosol | 2.7.1.59 | - | -
1,6-anhydrous-N-Acetylmuramate kinase | 1,6-anhydrous-N-Acetylmuramate + ATP + H2O => N-acetylmuramate 6-phosphate + ADP + H+ | cytosol | - | - | -
GlcNAc-anhMurNAc tetrapeptide transport in via proton symport (periplasm) | N-Acetyl-D-glucosamine(anhydrous)N-Acetylmuramyl-tetrapeptide [periplasm] + H+ [periplasm] => N-Acetyl-D-glucosamine(anhydrous)N-Acetylmuramyl-tetrapeptide [cytosol] + H+ [cytosol] | several | - | - | -
N-Acetyl-D-glucosamine(anhydrous)N-Acetylmuramyl-tetrapeptide L,D-carboxypeptidase | N-Acetyl-D-glucosamine(anhydrous)N-Acetylmuramyl-tetrapeptide + H2O => D-Alanine + N-Acetyl-D-glucosamine(anhydrous)N-Acetylmuramyl-tripeptide | cytosol | - | CHCC10675_ID_58_15 | -
N-Acetyl-D-glucosamine(anhydrous)N-Acetylmuramyl-tripeptide beta -1,4-N-acetylglucosaminidase | N-Acetyl-D-glucosamine(anhydrous)N-Acetylmuramyl-tripeptide + H2O => N-Acetyl-D-glucosamine + 1,6-anhydrous-N-Acetylmuramyl-tripeptide | cytosol | - | CHCC10675_ID_10_82 | -
Anhydrous-N-Acetylmuramyl-tripeptide amidase | 1,6-anhydrous-N-Acetylmuramyl-tripeptide + H2O => L-alanine-D-glutamate-meso-2,6-diaminoheptanedioate + 1,6-anhydrous-N-Acetylmuramate | cytosol | - | - | -

Genes: CHCC10675_ID_16_21, CHCC10675_ID_16_22, CHCC10675_ID_17_5, CHCC10675_ID_61_15, CHCC10675_ID_58_15, CHCC10675_ID_10_82, CHCC10675_ID_22_53, CHCC10675_ID_7_101

Subsystem: Murein Recycling